flavonoid biosynthesis in an organism or community that the file does not name
Subsystem of 380_genome (pavan-kumar-s/community_modelling), a genome-scale metabolic model of an organism or community that the file does not name. It holds 6 reactions and 2 genes.

reaction | equation | compartment | EC | gene rule | PMID
rxn01182_c0: 4-Coumarate:CoA ligase (AMP-forming) | ATP + CoA + 4-Coumarate => PPi + H+ + AMP + 4-Coumaroyl-CoA | cytosol | 6.2.1.12 | NODE_5_125105_123012 | -
rxn01427_c0: Caffeate:CoA ligase (AMP-forming) | ATP + CoA + Caffeate => PPi + H+ + AMP + Caffeoyl-CoA | cytosol | 6.2.1.12 | NODE_5_125105_123012 | -
rxn01571_c0: Ferulate:CoA ligase (AMP-forming) | ATP + CoA + Ferulate => PPi + H+ + AMP + Feruloyl-CoA | cytosol | 6.2.1.34 | NODE_5_125102_123012 | -
rxn01590_c0: Sinapate:CoA ligase (AMP-forming) | ATP + CoA + Sinapate => PPi + H+ + AMP + Sinapoyl-CoA | cytosol | 6.2.1.12 | NODE_5_125105_123012 | -
rxn01613_c0: trans-Cinnamate:CoA ligase (AMP-forming) | ATP + CoA + (E)-Cinnamate => PPi + H+ + AMP + Cinnamoyl-CoA | cytosol | 6.2.1.12 | NODE_5_125105_123012 | -
rxn04437_c0: 4-coumarate:CoA ligase (AMP-forming) | ATP + CoA + 5-Hydroxyferulate => PPi + AMP + 5-Hydroxyferuloyl-CoA | cytosol | 6.2.1.12 | NODE_5_125105_123012 | -